Metabolic pathways - Rhizobium leguminosarum bv. trifolii WSM1689 (part 5 of 9)
KEGG pathway rlb01100
Organism: Rhizobium leguminosarum bv. trifolii WSM1689 (Prokaryotes > Bacteria > Alphaproteobacteria > Rhizobium)
Projected from a reference pathway through KEGG orthologs, so not all of it need apply to this organism.

[Methylcitrate cycle (module M00982, partly present)]
(3) 2-Methyl-trans-aconitate <=> (Z)-But-2-ene-1,2,3-tricarboxylate. Reaction R11264. No gene is listed for this step.
(4) (Z)-But-2-ene-1,2,3-tricarboxylate <=> (2S,3R)-3-Hydroxybutane-1,2,3-tricarboxylate. (2S,3R)-3-Hydroxybutane-1,2,3-tricarboxylate <=> (Z)-But-2-ene-1,2,3-tricarboxylate + H2O (R04425, EC 4.2.1.99). Catalysed by aconitate hydratase A / 2-methylisocitrate dehydratase: RLEG3_31235.
(5) (2S,3R)-3-Hydroxybutane-1,2,3-tricarboxylate <=> Succinate. (2S,3R)-3-Hydroxybutane-1,2,3-tricarboxylate <=> Pyruvate + Succinate (R00409, EC 4.1.3.30). Catalysed by isocitrate/methylisocitrate lyase: RLEG3_11915.
(6) Succinate <=> Fumarate. Reaction R02164 (RLEG3_30955, sdhB, RLEG3_30965, RLEG3_27785, RLEG3_30960), as in step 8 of module M00009.
(7) Fumarate <=> (S)-Malate. Reaction R01082 (RLEG3_21825, aspA), as in step 9 of module M00009.
(8) (S)-Malate <=> Oxaloacetate. Reaction R00342 (RLEG3_30935), as in step 10 of module M00009.

[Pantothenate biosynthesis, valine/L-aspartate => pantothenate (module M00119, partly present)]
(1) L-Valine <=> 3-Methyl-2-oxobutanoic acid. Reaction R01214 (RLEG3_15185, RLEG3_24215), as in step 5 of module M00019.
(2) 3-Methyl-2-oxobutanoic acid <=> 2-Dehydropantoate. 5,10-Methylenetetrahydrofolate + 3-Methyl-2-oxobutanoic acid + H2O <=> Tetrahydrofolate + 2-Dehydropantoate (R01226, EC 2.1.2.11). Catalysed by 3-methyl-2-oxobutanoate hydroxymethyltransferase: RLEG3_05695, RLEG3_07325.
(3) 2-Dehydropantoate <=> (R)-Pantoate. (R)-Pantoate + NADP+ <=> 2-Dehydropantoate + NADPH + H+ (R02472, EC 1.1.1.169). Catalysed by 2-dehydropantoate 2-reductase: RLEG3_17740.
(4) New starting compound: L-Aspartate <=> beta-Alanine. Reaction R00489. No gene is listed for this step.
(5) (R)-Pantoate + beta-Alanine <=> Pantothenate. ATP + (R)-Pantoate + beta-Alanine <=> AMP + Diphosphate + Pantothenate (R02473, EC 6.3.2.1). Catalysed by pantoate--beta-alanine ligase: RLEG3_07320.

[Proline metabolism (module M00972, partly present)]
(1) L-Ornithine <=> L-Glutamate 5-semialdehyde. L-Ornithine + 2-Oxoglutarate <=> L-Glutamate 5-semialdehyde + L-Glutamate (R00667, EC 2.6.1.13). Catalysed by ornithine--oxo-acid transaminase: rocD (RLEG3_30680).
(2) L-Glutamate 5-semialdehyde <=> (S)-1-Pyrroline-5-carboxylate. L-Glutamate 5-semialdehyde <=> (S)-1-Pyrroline-5-carboxylate + H2O (R03314). Non-enzymatic.
(3) (S)-1-Pyrroline-5-carboxylate <=> L-Proline. L-Proline + NAD+ <=> (S)-1-Pyrroline-5-carboxylate + NADH + H+ (R01248, EC 1.5.1.2). Catalysed by pyrroline-5-carboxylate reductase: RLEG3_07590, RLEG3_25670. Alternatively: Reaction R01251 (RLEG3_07590, RLEG3_25670), as in step 4 of module M00015.
(4) L-Proline <=> (S)-1-Pyrroline-5-carboxylate. Reaction R01253 (putA), as in step 1 of module M00970.

[GDP-D-Rha4N biosynthesis, Fru-6P => GDP-D-Rha4N (module M01006, partly present)]
(1) D-Fructose 6-phosphate <=> D-Mannose 6-phosphate. Reaction R00772. No gene is listed for this step.
(2) D-Mannose 6-phosphate <=> D-Mannose 1-phosphate (R01818, EC 5.4.2.8). Catalysed by phosphomannomutase: RLEG3_26770; mannose-1-phosphate guanylyltransferase / phosphomannomutase: RLEG3_01575.
(3) D-Mannose 1-phosphate <=> GDP-mannose. GTP + D-Mannose 1-phosphate <=> Diphosphate + GDP-mannose (R00885, EC 2.7.7.13). Catalysed by mannose-1-phosphate guanylyltransferase: RLEG3_26775; mannose-1-phosphate guanylyltransferase / phosphomannomutase: RLEG3_01575.
(4) GDP-mannose <=> GDP-4-dehydro-6-deoxy-D-mannose. Reaction R00888 (RLEG3_00380, RLEG3_12185), as in step 1 of module M01018.
(5) GDP-4-dehydro-6-deoxy-D-mannose <=> GDP-4-amino-4,6-dideoxy-alpha-D-mannose. GDP-4-amino-4,6-dideoxy-alpha-D-mannose + 2-Oxoglutarate <=> GDP-4-dehydro-6-deoxy-D-mannose + L-Glutamate (R10460, EC 2.6.1.102). Catalysed by perosamine synthetase: RLEG3_02630.

[GABA (gamma-Aminobutyrate) shunt (module M00027, partly present)]
(1) L-Glutamate <=> 4-Aminobutanoate. Reaction R00261. No gene is listed for this step.
(2) 4-Aminobutanoate <=> Succinate semialdehyde. 4-Aminobutanoate + 2-Oxoglutarate <=> Succinate semialdehyde + L-Glutamate (R01648, EC 2.6.1.19). Catalysed by 4-aminobutyrate aminotransferase: RLEG3_32785.
(3) Succinate semialdehyde <=> Succinate. Succinate semialdehyde + NAD+ + H2O <=> Succinate + NADH + H+ (R00713, EC 1.2.1.16). Catalysed by succinate-semialdehyde dehydrogenase / glutarate-semialdehyde dehydrogenase: gabD (RLEG3_01595), RLEG3_08215, gabD (RLEG3_08345), gabD (RLEG3_32780). Alternatively: Succinate semialdehyde + NADP+ + H2O <=> Succinate + NADPH + H+ (R00714, EC 1.2.1.16, 1.2.1.79). Catalysed by succinate-semialdehyde dehydrogenase / glutarate-semialdehyde dehydrogenase: gabD, RLEG3_08215.

[Methionine degradation (module M00035, partly present)]
(1) L-Methionine <=> S-Adenosyl-L-methionine. Orthophosphate + Diphosphate + S-Adenosyl-L-methionine <=> ATP + L-Methionine + H2O (R00177, EC 2.5.1.6). Catalysed by S-adenosylmethionine synthetase: RLEG3_10025.
(2) S-Adenosyl-L-methionine <=> S-Adenosyl-L-homocysteine. S-Adenosyl-L-methionine + DNA cytosine <=> S-Adenosyl-L-homocysteine + 5-Methylcytosine in DNA (R04858, EC 2.1.1.37). Catalysed by DNA (cytosine-5)-methyltransferase 1: RLEG3_13800.
(3) S-Adenosyl-L-homocysteine <=> L-Homocysteine. S-Adenosyl-L-homocysteine + H2O <=> Adenosine + L-Homocysteine (R00192, EC 3.13.2.1). Catalysed by adenosylhomocysteinase: RLEG3_12545, RLEG3_32430.
(4) L-Serine + L-Homocysteine <=> L-Cystathionine. Reaction R01290. No gene is listed for this step.

[CMP-KDO biosynthesis, ribulose-5P => CMP-KDO (module M00063, partly present)]
(1) D-Ribulose 5-phosphate <=> D-Arabinose 5-phosphate. D-Arabinose 5-phosphate <=> D-Ribulose 5-phosphate (R01530, EC 5.3.1.13). Catalysed by arabinose-5-phosphate isomerase: RLEG3_29100.
(2) D-Arabinose 5-phosphate <=> 3-Deoxy-D-manno-octulosonate 8-phosphate. 3-Deoxy-D-manno-octulosonate 8-phosphate + Orthophosphate <=> Phosphoenolpyruvate + D-Arabinose 5-phosphate + H2O (R03254, EC 2.5.1.55). Catalysed by 2-dehydro-3-deoxyphosphooctonate aldolase (KDO 8-P synthase): RLEG3_19440.
(3) 3-Deoxy-D-manno-octulosonate 8-phosphate <=> 3-Deoxy-D-manno-octulosonate. Reaction R03350. No gene is listed for this step.
(4) 3-Deoxy-D-manno-octulosonate <=> CMP-3-deoxy-D-manno-octulosonate. CTP + 3-Deoxy-D-manno-octulosonate <=> Diphosphate + CMP-3-deoxy-D-manno-octulosonate (R03351, EC 2.7.7.38). Catalysed by 3-deoxy-manno-octulosonate cytidylyltransferase (CMP-KDO synthetase): RLEG3_33180.

[Isoleucine biosynthesis, pyruvate => 2-oxobutanoate (module M00535, partly present)]
(1) Pyruvate <=> (R)-2-Methylmalate. Reaction R07399. No gene is listed for this step.
(2) (R)-2-Methylmalate <=> 2-Methylmaleate. (R)-2-Methylmalate <=> 2-Methylmaleate + H2O (R03896, EC 4.2.1.35). Catalysed by 3-isopropylmalate/(R)-2-methylmalate dehydratase large subunit: RLEG3_31340; 3-isopropylmalate/(R)-2-methylmalate dehydratase small subunit: RLEG3_32095.
(3) 2-Methylmaleate <=> D-erythro-3-Methylmalate. 2-Methylmaleate + H2O <=> D-erythro-3-Methylmalate (R03898, EC 4.2.1.35). Catalysed by 3-isopropylmalate/(R)-2-methylmalate dehydratase large subunit: RLEG3_31340; 3-isopropylmalate/(R)-2-methylmalate dehydratase small subunit: RLEG3_32095.
(4) D-erythro-3-Methylmalate <=> 2-Oxobutanoate. 2-Oxobutanoate + CO2 + NADH + H+ <=> D-erythro-3-Methylmalate + NAD+ (R00994, EC 1.1.1.85). Catalysed by 3-isopropylmalate dehydrogenase: RLEG3_32110.

[Thiamine biosynthesis, archaea, AIR (+ NAD+) => TMP/TPP (module M00896, partly present)]
(1) Glycine + NAD+ <=> ADP-5-ethyl-4-methylthiazole-2-carboxylate. Reaction R12026. No gene is listed for this step.
(2) ADP-5-ethyl-4-methylthiazole-2-carboxylate <=> 2-(2-Carboxy-4-methylthiazol-5-yl)ethyl phosphate. Reaction R10711. No gene is listed for this step.
(3) New starting compound: Aminoimidazole ribotide <=> 4-Amino-2-methyl-5-(phosphooxymethyl)pyrimidine. Aminoimidazole ribotide + S-Adenosyl-L-methionine <=> 4-Amino-2-methyl-5-(phosphooxymethyl)pyrimidine + 5'-Deoxyadenosine + L-Methionine + Formate + CO (R03472, EC 4.1.99.17). Catalysed by phosphomethylpyrimidine synthase: RLEG3_02925.
(4) 4-Amino-2-methyl-5-(phosphooxymethyl)pyrimidine <=> 4-Amino-5-hydroxymethyl-2-methylpyrimidine diphosphate. Reaction R04509 (RLEG3_04830), as in step 3 of module M00899.
(5) 4-Amino-5-hydroxymethyl-2-methylpyrimidine diphosphate + 2-(2-Carboxy-4-methylthiazol-5-yl)ethyl phosphate <=> Thiamin monophosphate. 4-Amino-5-hydroxymethyl-2-methylpyrimidine diphosphate + 2-(2-Carboxy-4-methylthiazol-5-yl)ethyl phosphate <=> Thiamin monophosphate + Diphosphate + CO2 (R10712, EC 2.5.1.3). Catalysed by thiamine-phosphate pyrophosphorylase: RLEG3_04835, RLEG3_28895.
(6) Thiamin monophosphate <=> Thiamin diphosphate. Reaction R00617. No gene is listed for this step.

[CDP-Tyv biosynthesis, Glc-1P => CDP-Par => CDP-Tyv (module M01029, partly present)]
(1) D-Glucose 1-phosphate <=> CDP-glucose. CTP + D-Glucose 1-phosphate <=> Diphosphate + CDP-glucose (R00956, EC 2.7.7.33). Catalysed by glucose-1-phosphate cytidylyltransferase: RLEG3_33710.
(2) CDP-glucose <=> CDP-4-dehydro-6-deoxy-D-glucose. CDP-glucose <=> CDP-4-dehydro-6-deoxy-D-glucose + H2O (R02426, EC 4.2.1.45). Catalysed by CDP-glucose 4,6-dehydratase: RLEG3_33705.
(3) CDP-4-dehydro-6-deoxy-D-glucose <=> CDP-4-dehydro-3,6-dideoxy-D-glucose. Reaction R03391 or R03392. No gene is listed for this step.
(4) CDP-4-dehydro-3,6-dideoxy-D-glucose <=> CDP-3,6-dideoxy-D-glucose. Reaction R04265. No gene is listed for this step.
(5) CDP-3,6-dideoxy-D-glucose <=> CDP-3,6-dideoxy-D-mannose (R04266, EC 5.1.3.10). Catalysed by CDP-paratose 2-epimerase: RLEG3_32965.

[UDP-MurNAc biosynthesis, anhMurNAc => UDP-MurNAc (module M00996, partly present)]
(1) 1,6-Anhydro-N-acetyl-beta-muramate <=> N-Acetylmuramic acid 6-phosphate. ATP + 1,6-Anhydro-N-acetyl-beta-muramate + H2O <=> ADP + N-Acetylmuramic acid 6-phosphate (R12755, EC 2.7.1.170). Catalysed by anhydro-N-acetylmuramic acid kinase: RLEG3_21235.
(2) N-Acetylmuramic acid 6-phosphate <=> N-Acetylmuramate. Reaction R11785. No gene is listed for this step.
(3) N-Acetylmuramate <=> N-Acetylmuramic acid alpha-1-phosphate. N-Acetylmuramate + ATP <=> N-Acetylmuramic acid alpha-1-phosphate + ADP (R11024, EC 2.7.1.221). Catalysed by N-acetylmuramate 1-kinase: RLEG3_32420.
(4) N-Acetylmuramic acid alpha-1-phosphate <=> UDP-N-acetylmuramate. N-Acetylmuramic acid alpha-1-phosphate + UTP <=> UDP-N-acetylmuramate + Diphosphate (R11025, EC 2.7.7.99). Catalysed by N-acetyl-alpha-D-muramate 1-phosphate uridylyltransferase: RLEG3_32415.

[C10-C20 isoprenoid biosynthesis, bacteria (module M00364, partly present)]
(1) Dimethylallyl diphosphate + Isopentenyl diphosphate <=> Geranyl diphosphate. Dimethylallyl diphosphate + Isopentenyl diphosphate <=> Diphosphate + Geranyl diphosphate (R01658, EC 2.5.1.1). Catalysed by farnesyl diphosphate synthase: RLEG3_31745.
(2) Geranyl diphosphate + Isopentenyl diphosphate <=> trans,trans-Farnesyl diphosphate. Geranyl diphosphate + Isopentenyl diphosphate <=> Diphosphate + trans,trans-Farnesyl diphosphate (R02003, EC 2.5.1.10). Catalysed by farnesyl diphosphate synthase: RLEG3_31745.
(3) trans,trans-Farnesyl diphosphate + Isopentenyl diphosphate <=> Geranylgeranyl diphosphate. Reaction R02061. No gene is listed for this step.

[GABA biosynthesis, eukaryotes, putrescine => GABA (module M00135, partly present)]
(1) Putrescine <=> N-Acetylputrescine. Reaction R01156. No gene is listed for this step.
(2) N-Acetylputrescine <=> N4-Acetylaminobutanal. N-Acetylputrescine + H2O + Oxygen <=> N4-Acetylaminobutanal + Ammonia + Hydrogen peroxide (R04025, EC 1.4.3.4). Catalysed by monoamine oxidase: RLEG3_05310.
(3) N4-Acetylaminobutanal <=> 4-Acetamidobutanoate. N4-Acetylaminobutanal + NAD+ + H2O <=> 4-Acetamidobutanoate + NADH + H+ (R05050, EC 1.2.1.3). Catalysed by aldehyde dehydrogenase (NAD+): RLEG3_08355, RLEG3_22040.
(4) 4-Acetamidobutanoate <=> 4-Aminobutanoate. Reaction R01987. No gene is listed for this step.

[Galactose degradation, Leloir pathway, galactose => alpha-D-glucose-1P (module M00632, partly present)]
(1) D-Galactose <=> alpha-D-Galactose (R10619, EC 5.1.3.3). Catalysed by aldose 1-epimerase: RLEG3_00420, RLEG3_29845, RLEG3_31625.
(2) alpha-D-Galactose <=> alpha-D-Galactose 1-phosphate. Reaction R01092. No gene is listed for this step.
(3) alpha-D-Galactose 1-phosphate + UDP-glucose <=> UDP-alpha-D-galactose + D-Glucose 1-phosphate. Reaction R00955. No gene is listed for this step.
(4) UDP-alpha-D-galactose <=> UDP-glucose. UDP-glucose <=> UDP-alpha-D-galactose (R00291, EC 5.1.3.2). Catalysed by UDP-glucose 4-epimerase: RLEG3_00270, RLEG3_01570, RLEG3_11160, RLEG3_28700, RLEG3_31900.

[Hydroxyproline degradation, trans-4-hydroxy-L-proline => 2-oxoglutarate (module M00948, partly present)]
(1) Hydroxyproline <=> cis-4-Hydroxy-D-proline. Reaction R03296. No gene is listed for this step.
(2) cis-4-Hydroxy-D-proline <=> 1-Pyrroline-4-hydroxy-2-carboxylate. Reaction R11428. No gene is listed for this step.
(3) 1-Pyrroline-4-hydroxy-2-carboxylate <=> 2,5-Dioxopentanoate. 1-Pyrroline-4-hydroxy-2-carboxylate + H2O <=> 2,5-Dioxopentanoate + Ammonia (R02280, EC 3.5.4.22). Catalysed by 1-pyrroline-4-hydroxy-2-carboxylate deaminase: RLEG3_01430.
(4) 2,5-Dioxopentanoate <=> 2-Oxoglutarate. 2,5-Dioxopentanoate + NADP+ + H2O <=> 2-Oxoglutarate + NADPH + H+ (R00264, EC 1.2.1.26, 1.2.1.3). Catalysed by aldehyde dehydrogenase (NAD+): RLEG3_08355, RLEG3_22040; 2,5-dioxopentanoate dehydrogenase: RLEG3_03785, RLEG3_09785.

[Aerobactin biosynthesis, lysine => aerobactin (module M00918, partly present)]
(1) L-Lysine <=> N6-Hydroxy-L-lysine. L-Lysine + Oxygen + NADPH + H+ <=> N6-Hydroxy-L-lysine + NADP+ + H2O (R00448, EC 1.14.13.59). Catalysed by lysine N6-hydroxylase: RLEG3_07065.
(2) N6-Hydroxy-L-lysine <=> N6-Acetyl-N6-hydroxy-L-lysine. Acetyl-CoA + N6-Hydroxy-L-lysine <=> CoA + N6-Acetyl-N6-hydroxy-L-lysine (R03168, EC 2.3.1.102). Catalysed by acetyl CoA:N6-hydroxylysine acetyl transferase: RLEG3_07080.
(3) N6-Acetyl-N6-hydroxy-L-lysine + Citrate <=> N2-Citryl-N6-acetyl-N6-hydroxy-L-lysine. Reaction R10090. No gene is listed for this step.
(4) N2-Citryl-N6-acetyl-N6-hydroxy-L-lysine <=> Aerobactin. Reaction R10091. No gene is listed for this step.

[GDP-DDmanHep biosynthesis, sedoheptulose-7P => GDP-DDmanHep (module M01028, partly present)]
(1) Sedoheptulose 7-phosphate <=> D-glycero-alpha-D-manno-Heptose 7-phosphate (R09769, EC 5.3.1.28). Catalysed by D-sedoheptulose 7-phosphate isomerase: RLEG3_01545.
(2) D-glycero-alpha-D-manno-Heptose 7-phosphate <=> D-glycero-alpha-D-manno-Heptose 1,7-bisphosphate. D-glycero-alpha-D-manno-Heptose 7-phosphate + ATP <=> D-glycero-alpha-D-manno-Heptose 1,7-bisphosphate + ADP (R09770, EC 2.7.1.168). Catalysed by D-glycero-alpha-D-manno-heptose-7-phosphate kinase: RLEG3_01580.
(3) D-glycero-alpha-D-manno-Heptose 1,7-bisphosphate <=> D-glycero-alpha-D-manno-Heptose 1-phosphate. Reaction R09771. No gene is listed for this step.
(4) D-glycero-alpha-D-manno-Heptose 1-phosphate <=> GDP-D-glycero-alpha-D-manno-heptose. Reaction R09772. No gene is listed for this step.

[Further reactions]
3-Hydroxypropionyl-CoA <=> Propenoyl-CoA. 3-Hydroxypropionyl-CoA <=> Propenoyl-CoA + H2O (R03045, EC 4.2.1.17). Catalysed by enoyl-CoA hydratase: RLEG3_34365; 3-hydroxyacyl-CoA dehydrogenase / enoyl-CoA hydratase / 3-hydroxybutyryl-CoA epimerase: RLEG3_11110.
Catechol <=> 2-Hydroxymuconate semialdehyde. Catechol + Oxygen <=> 2-Hydroxymuconate semialdehyde (R00816, EC 1.13.11.2). Catalysed by catechol 2,3-dioxygenase: RLEG3_15355.
2-Hydroxymuconate <=> gamma-Oxalocrotonate (R03966, EC 5.3.2.6). Catalysed by 4-oxalocrotonate tautomerase: RLEG3_03720, RLEG3_05540.
4-Methylcatechol <=> 2-Hydroxy-5-methyl-cis,cis-muconic semialdehyde. 4-Methylcatechol + Oxygen <=> 2-Hydroxy-5-methyl-cis,cis-muconic semialdehyde (R05295, EC 1.13.11.2). Catalysed by catechol 2,3-dioxygenase: RLEG3_15355.
2-Hydroxy-5-methyl-cis,cis-muconate <=> 2-Oxo-5-methyl-cis-muconate (R05389, EC 5.3.2.6). Catalysed by 4-oxalocrotonate tautomerase: RLEG3_03720, RLEG3_05540.
Pyruvate <=> Oxaloacetate. ATP + Pyruvate + HCO3- <=> ADP + Orthophosphate + Oxaloacetate (R00344, EC 6.4.1.1). Catalysed by pyruvate carboxylase: RLEG3_31795.
Acetoacetyl-CoA <=> (R)-3-Hydroxybutanoyl-CoA. (R)-3-Hydroxybutanoyl-CoA + NADP+ <=> Acetoacetyl-CoA + NADPH + H+ (R01977, EC 1.1.1.36). Catalysed by acetoacetyl-CoA reductase: RLEG3_31710.
(2S)-Ethylmalonyl-CoA <=> (2R)-Ethylmalonyl-CoA (R09979, EC 5.1.99.1). Catalysed by methylmalonyl-CoA/ethylmalonyl-CoA epimerase: RLEG3_17270.
2-Oxoglutarate <=> L-Glutamate. L-Glutamate + NADP+ + H2O <=> 2-Oxoglutarate + Ammonia + NADPH + H+ (R00248, EC 1.4.1.13). Catalysed by glutamate synthase (NADPH) large chain: RLEG3_29130; glutamate synthase (NADPH) small chain: gltD (RLEG3_29125).
5'-Methylthioadenosine <=> 5-Methylthio-D-ribose. 5'-Methylthioadenosine + H2O <=> Adenine + 5-Methylthio-D-ribose (R01401, EC 3.2.2.9). Catalysed by adenosylhomocysteine nucleosidase: RLEG3_34055.
5'-Methylthioadenosine <=> S-Methyl-5-thio-D-ribose 1-phosphate. 5'-Methylthioadenosine + Orthophosphate <=> Adenine + S-Methyl-5-thio-D-ribose 1-phosphate (R01402, EC 2.4.2.28). Catalysed by purine-nucleoside/S-methyl-5'-thioadenosine phosphorylase / adenosine deaminase: RLEG3_25695.
4-Methylthio-2-oxobutanoic acid <=> L-Methionine. 4-Methylthio-2-oxobutanoic acid + L-Glutamate <=> L-Methionine + 2-Oxoglutarate (R07396, EC 2.6.1.57). Catalysed by aromatic-amino-acid transaminase: RLEG3_08680.
Geranylgeranyl diphosphate <=> Prephytoene diphosphate. 2 Geranylgeranyl diphosphate <=> Diphosphate + Prephytoene diphosphate (R02065, EC 2.5.1.32). Catalysed by 15-cis-phytoene synthase: RLEG3_18875.
Prephytoene diphosphate <=> 15-cis-Phytoene. Prephytoene diphosphate <=> Diphosphate + 15-cis-Phytoene (R04218, EC 2.5.1.32). Catalysed by 15-cis-phytoene synthase: RLEG3_18875.
(5S,6S)-6-Amino-5-hydroxycyclohexa-1,3-diene-1-carboxylate <=> (1R,6S)-6-Amino-5-oxocyclohex-2-ene-1-carboxylate (R09707, EC 5.3.3.17). Catalysed by trans-2,3-dihydro-3-hydroxyanthranilate isomerase: RLEG3_24160, RLEG3_28755.
5-Oxopentanoate <=> Glutarate. 5-Oxopentanoate + NAD+ + H2O <=> Glutarate + NADH + H+ (R02401, EC 1.2.1.20). Catalysed by succinate-semialdehyde dehydrogenase / glutarate-semialdehyde dehydrogenase: gabD, RLEG3_08215.
Glutarate <=> Glutaryl-CoA. Glutarate + Succinyl-CoA <=> Glutaryl-CoA + Succinate (R13035, EC 2.8.3.-). Catalysed by glutaryl-CoA transferase: RLEG3_25000.
Glutaryl-CoA <=> Crotonoyl-CoA. Glutaryl-CoA + Electron-transferring flavoprotein <=> Crotonoyl-CoA + Reduced electron-transferring flavoprotein + CO2 (R02488, EC 1.3.8.6). Catalysed by glutaryl-CoA dehydrogenase: RLEG3_04570.
D-Lysine <=> 6-Amino-2-oxohexanoate (R13034). Catalysed by D-lysine oxidase: RLEG3_12025.
L-Pipecolate <=> (S)-2,3,4,5-Tetrahydropyridine-2-carboxylate. (S)-2,3,4,5-Tetrahydropyridine-2-carboxylate <=> L-Pipecolate (R08414). Catalysed by L-pipecolate oxidase: RLEG3_31530.
L-2-Aminoadipate 6-semialdehyde <=> L-2-Aminoadipate (R13037). Catalysed by L-aminoadipate-semialdehyde dehydrogenase: RLEG3_31525.
2-Oxoadipate <=> (R)-2-Hydroxyglutarate. 2-Oxoadipate + Oxygen <=> (R)-2-Hydroxyglutarate + CO2 (R13011, EC 1.13.11.93). Catalysed by 2-oxoadipate dioxygenase/decarboxylase: RLEG3_31535.
Hydroxypyruvate <=> D-Glycerate. D-Glycerate + NAD+ <=> Hydroxypyruvate + NADH + H+ (R01388, EC 1.1.1.26, 1.1.1.81). Catalysed by glyoxylate reductase: RLEG3_33205; glyoxylate/hydroxypyruvate reductase: RLEG3_08365, RLEG3_33420.
D-Glycerate <=> 2-Phospho-D-glycerate. D-Glycerate + ATP <=> 2-Phospho-D-glycerate + ADP (R08572, EC 2.7.1.165). Catalysed by glycerate 2-kinase: RLEG3_18295.
2-Phosphoglycolate <=> Glycolate. 2-Phosphoglycolate + H2O <=> Glycolate + Orthophosphate (R01334, EC 3.1.3.18). Catalysed by phosphoglycolate phosphatase: RLEG3_12815, RLEG3_21110, RLEG3_21805.
Glycolate + Oxygen <=> Glyoxylate + Hydrogen peroxide (R00475, EC 1.1.3.15). Catalysed by glycolate dehydrogenase FAD-linked subunit: RLEG3_12555; glycolate dehydrogenase FAD-binding subunit: RLEG3_12560; glycolate dehydrogenase iron-sulfur subunit: RLEG3_12565.
Hydroxypyruvate <=> D-Glycerate. D-Glycerate + NADP+ <=> Hydroxypyruvate + NADPH + H+ (R01392, EC 1.1.1.79, 1.1.1.81). Catalysed by glyoxylate/hydroxypyruvate reductase: RLEG3_08365, RLEG3_33420.
Demethylmenaquinol <=> Menaquinol. Demethylmenaquinol + S-Adenosyl-L-methionine <=> Menaquinol + S-Adenosyl-L-homocysteine (R09736, EC 2.1.1.163). Catalysed by demethylmenaquinone methyltransferase / 2-methoxy-6-polyprenyl-1,4-benzoquinol methylase: RLEG3_34355.
Xylitol <=> D-Xylulose. Xylitol + NAD+ <=> D-Xylulose + NADH + H+ (R01896, EC 1.1.1.14, 1.1.1.9). Catalysed by L-iditol 2-dehydrogenase: RLEG3_11385; D-xylulose reductase: RLEG3_04550.
D-Xylulose <=> D-Xylulose 5-phosphate. ATP + D-Xylulose <=> ADP + D-Xylulose 5-phosphate (R01639, EC 2.7.1.17). Catalysed by xylulokinase: RLEG3_29620.
trans-Cinnamate <=> cis-3-(3-Carboxyethenyl)-3,5-cyclohexadiene-1,2-diol. trans-Cinnamate + Oxygen + NADH + H+ <=> cis-3-(3-Carboxyethenyl)-3,5-cyclohexadiene-1,2-diol + NAD+ (R06783, EC 1.14.12.19). Catalysed by 3-phenylpropionate/trans-cinnamate dioxygenase ferredoxin reductase component: RLEG3_05700, RLEG3_16060, RLEG3_23680; 3-phenylpropionate/trans-cinnamate dioxygenase ferredoxin component: RLEG3_05705, RLEG3_23670.
4-Methylbenzyl alcohol <=> p-Tolualdehyde. 4-Methylbenzyl alcohol + NAD+ <=> p-Tolualdehyde + NADH + H+ (R05282, EC 1.1.1.90). Catalysed by aryl-alcohol dehydrogenase: RLEG3_07855.
2-Methylbenzyl alcohol <=> 2-Methylbenzaldehyde. 2-Methylbenzyl alcohol + NAD+ <=> 2-Methylbenzaldehyde + NADH + H+ (R05348, EC 1.1.1.90). Catalysed by aryl-alcohol dehydrogenase: RLEG3_07855.
3-Methylbenzyl alcohol <=> 3-Methylbenzaldehyde. 3-Methylbenzyl alcohol + NAD+ <=> 3-Methylbenzaldehyde + NADH + H+ (R05347, EC 1.1.1.90). Catalysed by aryl-alcohol dehydrogenase: RLEG3_07855.
5-Carboxy-2-pentenoyl-CoA <=> (3S)-3-Hydroxyadipyl-CoA. 5-Carboxy-2-pentenoyl-CoA + H2O <=> (3S)-3-Hydroxyadipyl-CoA (R06942, EC 4.2.1.17). Catalysed by enoyl-CoA hydratase: RLEG3_34365; 3-hydroxyacyl-CoA dehydrogenase / enoyl-CoA hydratase / 3-hydroxybutyryl-CoA epimerase: RLEG3_11110.
(3S)-3-Hydroxyadipyl-CoA <=> 3-Oxoadipyl-CoA. (3S)-3-Hydroxyadipyl-CoA + NAD+ <=> 3-Oxoadipyl-CoA + NADH + H+ (R06941, EC 1.1.1.157, 1.1.1.35). Catalysed by 3-hydroxybutyryl-CoA dehydrogenase: RLEG3_30345; 3-hydroxyacyl-CoA dehydrogenase / enoyl-CoA hydratase / 3-hydroxybutyryl-CoA epimerase: RLEG3_11110.
Coproporphyrin III <=> Fe-coproporphyrin III. Fe-coproporphyrin III + 2 H+ <=> Coproporphyrin III + Fe2+ (R11329, EC 4.99.1.9). Catalysed by protoporphyrin/coproporphyrin ferrochelatase: hemH.
L-Formylkynurenine <=> L-Kynurenine. L-Formylkynurenine + H2O <=> Formate + L-Kynurenine (R01959, EC 3.5.1.9). Catalysed by arylformamidase: RLEG3_08220.
Glycine <=> Iminoglycine. Glycine + Oxygen <=> Iminoglycine + Hydrogen peroxide (R07463, EC 1.4.3.19). Catalysed by glycine oxidase: RLEG3_02930, RLEG3_26350.
Oxaloacetate <=> Phosphoenolpyruvate. ATP + Oxaloacetate <=> ADP + Phosphoenolpyruvate + CO2 (R00341, EC 4.1.1.49). Catalysed by phosphoenolpyruvate carboxykinase (ATP): RLEG3_32460.
L-Galactose <=> L-Galactono-1,4-lactone. L-Galactose + NAD+ <=> L-Galactono-1,4-lactone + NADH + H+ (R07675, EC 1.1.1.122). Catalysed by D-threo-aldose 1-dehydrogenase: RLEG3_10765.
Oxaloacetate <=> L-Aspartate. L-Aspartate + 2-Oxoglutarate <=> Oxaloacetate + L-Glutamate (R00355, EC 2.6.1.1). Catalysed by aspartate aminotransferase: RLEG3_01950, RLEG3_25580.
Glycine <=> 5-Aminolevulinate. Succinyl-CoA + Glycine <=> 5-Aminolevulinate + CoA + CO2 (R00830, EC 2.3.1.37). Catalysed by 5-aminolevulinate synthase: RLEG3_30650.
Sirohydrochlorin <=> Siroheme. Siroheme + 2 H+ <=> Fe2+ + Sirohydrochlorin (R02864, EC 4.99.1.4). Catalysed by uroporphyrin-III C-methyltransferase / precorrin-2 dehydrogenase / sirohydrochlorin ferrochelatase: RLEG3_19595.
N-Acetyl-L-citrulline <=> L-Citrulline. N-Acetyl-L-citrulline + H2O <=> Acetate + L-Citrulline (R09107, EC 3.5.1.16). Catalysed by acetylornithine deacetylase: RLEG3_08370.
Anthraniloyl-CoA <=> 2-Methylquinolin-4-ol. Anthraniloyl-CoA + 2 Malonyl-CoA <=> 2-Methylquinolin-4-ol + 3 CO2 + 3 CoA (R12049, EC 2.3.1.-). Catalysed by acyl carrier protein: RLEG3_16390.
Indoleglycerol phosphate <=> Indole. Indoleglycerol phosphate <=> Indole + D-Glyceraldehyde 3-phosphate (R02340, EC 4.2.1.20). Catalysed by tryptophan synthase alpha chain: trpA; tryptophan synthase beta chain: RLEG3_32380.
Nitrogen <=> Ammonia. 16 ATP + Nitrogen + 8 Reduced ferredoxin + 8 H+ + 16 H2O <=> 16 Orthophosphate + 16 ADP + 8 Oxidized ferredoxin + 2 Ammonia + Hydrogen (R05185, EC 1.18.6.1). Catalysed by nitrogenase molybdenum-iron protein alpha chain: RLEG3_02985; nitrogenase iron protein NifH: nifH (RLEG3_02990); nitrogenase molybdenum-iron protein beta chain: RLEG3_02980.
Acetate <=> Acetyl phosphate. ATP + Acetate <=> ADP + Acetyl phosphate (R00315, EC 2.7.2.1). Catalysed by acetate kinase: RLEG3_28390.
Acetate <=> Acetyl-CoA. ATP + Acetate + CoA <=> AMP + Diphosphate + Acetyl-CoA (R00235, EC 6.2.1.1). Catalysed by acetyl-CoA synthetase: RLEG3_30230, RLEG3_32195.
L-Gulonate <=> L-Gulono-1,4-lactone. L-Gulono-1,4-lactone + H2O <=> L-Gulonate (R02933, EC 3.1.1.17). Catalysed by gluconolactonase: RLEG3_02150, RLEG3_06935, RLEG3_29905.
5,10-Methylenetetrahydrofolate <=> 5-Methyltetrahydrofolate. 5-Methyltetrahydrofolate + NAD+ <=> 5,10-Methylenetetrahydrofolate + NADH + H+ (R07168, EC 1.5.1.54). Catalysed by methylenetetrahydrofolate reductase (NADH): metF (RLEG3_24970).
L-4-Hydroxyphenylglycine + L-Arginine + L-Serine <=> Nocardicin G. 5 ATP + 3 L-4-Hydroxyphenylglycine + L-Arginine + L-Serine + H2O <=> 5 AMP + 5 Diphosphate + Nocardicin G + L-4-Hydroxyphenylglycyl-L-arginine (R10880). Catalysed by MbtH protein: RLEG3_07075.
5-Aminopentanal <=> 5-Aminopentanoate. 5-Aminopentanal + NAD+ + H2O <=> 5-Aminopentanoate + NADH + H+ (R12215, EC 1.2.1.19). Catalysed by aminobutyraldehyde dehydrogenase: RLEG3_29700.
Thiamin monophosphate <=> Thiamine. Thiamin monophosphate + H2O <=> Thiamine + Orthophosphate (R02135, EC 3.1.3.100). Catalysed by ribosome biogenesis GTPase / thiamine phosphate phosphatase: RLEG3_01265.
Thiamine <=> Thiamin diphosphate. ATP + Thiamine <=> AMP + Thiamin diphosphate (R00619, EC 2.7.6.2). Catalysed by thiamine pyrophosphokinase: RLEG3_31650.
2-trans,6-trans-Farnesal <=> Farnesoic acid. 2-trans,6-trans-Farnesal + NAD+ + H2O <=> Farnesoic acid + NADH + H+ (R08146, EC 1.2.1.3). Catalysed by aldehyde dehydrogenase (NAD+): RLEG3_08355, RLEG3_22040.
5-Hydroxyisourate <=> 5-Hydroxy-2-oxo-4-ureido-2,5-dihydro-1H-imidazole-5-carboxylate. 5-Hydroxyisourate + H2O <=> 5-Hydroxy-2-oxo-4-ureido-2,5-dihydro-1H-imidazole-5-carboxylate (R06601, EC 3.5.2.17). Catalysed by 5-hydroxyisourate hydrolase: RLEG3_26320.
(S)-Allantoin <=> Allantoate. (S)-Allantoin + H2O <=> Allantoate (R02425, EC 3.5.2.5). Catalysed by allantoinase: RLEG3_34340; allantoinase: RLEG3_26340.
Maleic acid <=> Fumarate (R01087, EC 5.2.1.1). Catalysed by maleate isomerase: RLEG3_09325.
L-Threonine <=> 2-Oxobutanoate. L-Threonine <=> 2-Oxobutanoate + Ammonia (R00996, EC 4.3.1.19). Catalysed by threonine dehydratase: eutB, RLEG3_13095, RLEG3_18100, RLEG3_28960; L-serine/L-threonine ammonia-lyase: RLEG3_32100.
(Gal)1 (GlcNAc)2 (S)1 <=> (Gal)1 (GlcNAc)1 (S)1. G13074 + H2O <=> G01391 + N-Acetyl-D-glucosamine (R07809, EC 3.2.1.52). Catalysed by hexosaminidase: RLEG3_05245, RLEG3_29815.
(Gal)1 (GlcNAc)2 (S)2 <=> (Gal)1 (GlcNAc)1 (S)1. G13073 + H2O <=> G01391 + N-Acetyl-D-glucosamine 6-sulfate (R07810, EC 3.2.1.52). Catalysed by hexosaminidase: RLEG3_05245, RLEG3_29815.
S-Adenosyl-L-homocysteine <=> S-Ribosyl-L-homocysteine. S-Adenosyl-L-homocysteine + H2O <=> S-Ribosyl-L-homocysteine + Adenine (R00194, EC 3.2.2.9). Catalysed by adenosylhomocysteine nucleosidase: RLEG3_34055.
7,8-Dihydroneopterin 3'-triphosphate <=> 6-Pyruvoyltetrahydropterin. 7,8-Dihydroneopterin 3'-triphosphate <=> 6-Pyruvoyltetrahydropterin + Triphosphate (R04286, EC 4.2.3.12). Catalysed by 6-pyruvoyltetrahydropterin/6-carboxytetrahydropterin synthase: RLEG3_29980.
Ammonia <=> L-Glutamine. ATP + L-Glutamate + Ammonia <=> ADP + Orthophosphate + L-Glutamine (R00253, EC 6.3.1.2). Catalysed by glutamine synthetase: RLEG3_05400, RLEG3_11870, RLEG3_15895, glnA (RLEG3_20155), RLEG3_25055, RLEG3_26135.
(2R)-3-Sulfolactate <=> 3-Sulfopyruvate. (2R)-3-Sulfolactate + NAD+ <=> 3-Sulfopyruvate + NADH + H+ (R07136, EC 1.1.1.37). Catalysed by malate dehydrogenase: RLEG3_30935.
N(gamma)-Acetyldiaminobutyrate <=> Ectoine. N(gamma)-Acetyldiaminobutyrate <=> H2O + Ectoine (R06979, EC 4.2.1.108). Catalysed by L-ectoine synthase: RLEG3_23650.
Sedoheptulose 7-phosphate <=> D-glycero-beta-D-manno-Heptose 7-phosphate (R05645, EC 5.3.1.28). Catalysed by D-sedoheptulose 7-phosphate isomerase: RLEG3_01545.
Propanoyl-CoA <=> Propenoyl-CoA. Electron-transferring flavoprotein + Propanoyl-CoA <=> Reduced electron-transferring flavoprotein + Propenoyl-CoA (R04432, EC 1.3.8.1). Catalysed by butyryl-CoA dehydrogenase: RLEG3_01295.
3-Oxopropanoate <=> Acetyl-CoA. 3-Oxopropanoate + CoA + NAD+ <=> Acetyl-CoA + CO2 + NADH + H+ (R00705, EC 1.2.1.18, 1.2.1.27). Catalysed by malonate-semialdehyde dehydrogenase (acetylating) / methylmalonate-semialdehyde dehydrogenase: RLEG3_11985.
3-Oxopropanoate <=> Acetyl-CoA. 3-Oxopropanoate + CoA + NADP+ <=> Acetyl-CoA + CO2 + NADPH + H+ (R00706, EC 1.2.1.18). Catalysed by malonate-semialdehyde dehydrogenase (acetylating) / methylmalonate-semialdehyde dehydrogenase: RLEG3_11985.
Reduced FMN <=> FMN. Reduced FMN + NAD+ <=> FMN + NADH + H+ (R05705, EC 1.5.1.36). Catalysed by flavin-dependent trigonelline monooxygenase, reductase component: RLEG3_01635.
D-Galacturonate <=> D-Tagaturonate (R01983, EC 5.3.1.12). Catalysed by glucuronate isomerase: RLEG3_32770.
Acetoacetate <=> (R)-3-Hydroxybutanoate. (R)-3-Hydroxybutanoate + NAD+ <=> Acetoacetate + NADH + H+ (R01361, EC 1.1.1.30). Catalysed by 3-hydroxybutyrate dehydrogenase: RLEG3_26225.
3-Aminopropanal <=> beta-Alanine. 3-Aminopropanal + NAD+ + H2O <=> beta-Alanine + NADH + H+ (R00904, EC 1.2.1.3). Catalysed by aldehyde dehydrogenase (NAD+): RLEG3_08355, RLEG3_22040.
UDP-N-acetyl-alpha-D-glucosamine <=> UDP-N-acetyl-2-amino-2-deoxy-D-glucuronate. UDP-N-acetyl-alpha-D-glucosamine + 2 NAD+ + H2O <=> UDP-N-acetyl-2-amino-2-deoxy-D-glucuronate + 2 NADH + 2 H+ (R00421, EC 1.1.1.136). Catalysed by UDP-N-acetyl-D-glucosamine dehydrogenase: RLEG3_05980.
UDP-2-acetamido-3-amino-2,3-dideoxy-alpha-D-glucuronate <=> UDP-2,3-diacetamido-2,3-dideoxy-alpha-D-glucuronate. Acetyl-CoA + UDP-2-acetamido-3-amino-2,3-dideoxy-alpha-D-glucuronate <=> CoA + UDP-2,3-diacetamido-2,3-dideoxy-alpha-D-glucuronate (R10100, EC 2.3.1.201). Catalysed by UDP-2-acetamido-3-amino-2,3-dideoxy-glucuronate N-acetyltransferase: RLEG3_00290.
